One subsystem of 1307442.5 (emmamglass/PATHGENN), a genome-scale metabolic model of Fusobacterium hwasookii ChDC F174: 3 reactions and 2 genes.
The model file names no subsystems; reactions are grouped by the subsystem or pathway that their identifiers have in BiGG, VMH, KEGG or MetaCyc, so a group may be only a fragment of its pathway.
Identifiers like rer:RER_54220 are KEGG genes, often of other species, which seem to stand in for this genome's matching genes.

reaction | equation | compartment | EC | gene rule | PMID
4-fluoromuconolactone lyase (decyclizing) | 4-Fluoromuconolactone -> 3-Fluoro-cis,cis-muconate + H+ | cytosol | 5.5.1.1 | rer:RER_54220 | -
5-fluoromuconolactone lactonohydrolase | 5-Fluoromuconolactone + H2O <-> F- + 2 H+ + Maleylacetate | cytosol | 3.1.1.45 | llu:AKJ09_01258 | -
4-fluoromuconolactone lactonohydrolase | H2O + 4-Fluoromuconolactone <-> 2 H+ + F- + Maleylacetate | cytosol | 3.1.1.45 | llu:AKJ09_01258 | -

Genes: rer:RER_54220, llu:AKJ09_01258

Subsystem: Fluorobenzoate degradation